Biosynthesis of unsaturated fatty acids in Lactococcus lactis subsp. lactis IO-1
Subsystem of Path2Models BMID000000142629, a genome-scale metabolic model of Lactococcus lactis subsp. lactis IO-1. It holds 5 reactions and 8 genes.
The model assigns no subsystems; reactions are grouped by the KEGG pathway of their KEGG reaction, so a group may be only a fragment of its pathway. Arrows are two-way because the pipeline did not curate directions.

- H(+) + NADH(2-) + (2E)-Octadecenoyl-[acp] <=> Octadecanoyl-[acyl-carrier protein] + NAD(+) in the intracellular. R07765 (EC 1.3.1.93), encoded by lilo_0455 or lilo_1770.
- H2O + (2E)-Octadecenoyl-[acp] <=> 3-Hydroxyoctadecanoyl-[acp] in the intracellular. R07764 (EC 4.2.1.134), encoded by lilo_0454 or lilo_0708.
- H(+) + 3-Oxostearoyl-[acp] + NADPH <=> 3-Hydroxyoctadecanoyl-[acp] + NADP(+) in the intracellular. R07763 (EC 1.1.1.100), encoded by lilo_0705 or lilo_0732 or lilo_1769.
- H(+) + 3-oxooctadecanoyl-CoA(4-) + NADPH <=> 3-hydroxyoctadecanoyl-CoA(4-) + NADP(+) in the intracellular. R07759 (EC 1.1.1.-, 1.1.1.211, 1.1.1.330), encoded by lilo_0705 or lilo_0732 or lilo_1769.
- CO(2) + 3-Oxostearoyl-[acp] + holo-[acyl-carrier protein] <=> carboxyacetyl-[acyl-carrier protein] + palmitoyl-[acyl-carrier protein] in the intracellular. R07762 (EC 2.3.1.179, 2.3.1.199, 2.3.1.41), encoded by lilo_0706.

Genes: lilo_0455, lilo_1770, lilo_0454, lilo_0708, lilo_0706, lilo_0705, lilo_0732, lilo_1769